AGORA2 Salmonella enterica subsp enterica serovar Agona str 73 H 09: Glutamate metabolism
Organism: Salmonella enterica subsp enterica serovar Agona str 73 H 09
12 reactions and 18 genes.

1. D-Glutamate hydro-lyase (cyclizing) (GLUHL)
   D-Glutamate <=> 5-Oxo-D-proline + H2O  (cytosol)
   Genes: SA73_RS07190

2. glutamate racemase (GLUR), EC 5.1.1.3
   D-Glutamate <=> L-glutamate  (cytosol)
   Genes: 1265627.3.3960.peg

3. L-Alanine Transaminase (ALATA_L), EC 2.6.1.2
   2-Oxoglutarate + L-alanine <=> L-glutamate + Pyruvate  (cytosol)
   Genes: 1265627.3.142.peg

4. ATP:L-glutamate 1-phosphotransferase (G1PT)
   ATP + L-glutamate + H+ <=> ADP + L-Glutamyl 1-phosphate  (cytosol)
   Genes: WP_000111274.1 or SA73_RS09070

5. Glutamine Synthetase (GLNS), EC 6.3.1.2
   ATP + L-glutamate + Ammonium => ADP + L-glutamine + H+ + phosphate  (cytosol)
   Genes: 1265627.3.3857_18.peg

6. glutaminase (GLUN), EC 1.4.1.13, 1.4.7.1, 3.5.1.2, 3.5.1.38, 4.3.3.6, 6.3.4.2, 6.3.5.2, 6.3.5.4, 6.3.5.5
   L-glutamine + H2O => L-glutamate + Ammonium  (cytosol)
   Genes: 1265627.3.2722.peg

7. Glutamate Decarboxylase (GLUDC), EC 4.1.1.15
   L-glutamate + H+ => 4-Aminobutanoate + CO2  (cytosol)
   Genes: WP_000978690.1 or WP_001278580.1

8. 4-aminobutyrate transaminase (ABTA), EC 2.6.1.19
   4-Aminobutanoate + 2-Oxoglutarate => L-glutamate + Succinic semialdehyde  (cytosol)
   Genes: SA73_RS06965

9. L-Glutamate:NADP+ oxidoreductase (transaminating) (GLUOX), EC 1.4.1.13
   2 L-glutamate + NADP+ <=> 2-Oxoglutarate + L-glutamine + H+ + NADPH  (cytosol)
   Genes: SA73_RS15585 and (SA73_RS15590 or SA73_RS15985 or SA73_RS07135)

10. glutamate synthase (NADH2) (GLUSx), EC 1.4.1.13
   2-Oxoglutarate + L-glutamine + H+ + NADH => 2 L-glutamate + NAD+  (cytosol)
   Genes: 1265627.3.1956_1.peg or 1265627.3.1957_2.peg or 1265627.3.2038_2.peg

11. 1-pyrroline-5-carboxylate dehydrogenase (P5CD), EC 1.5.1.12
   1-Pyrroline-5-carboxylate + 2 H2O + NAD+ => L-glutamate + H+ + NADH  (cytosol)
   Genes: SA73_RS21615

12. 1-pyrroline-5-carboxylate dehydrogenase (PUTA3), EC 1.5.1.12
   L-Glutamate 5-semialdehyde + H2O + NAD+ => L-glutamate + 2 H+ + NADH  (cytosol)
   Genes: SA73_RS21615

Genes: SA73_RS06965, 1265627.3.142.peg, WP_000111274.1, SA73_RS09070, 1265627.3.3857_18.peg, WP_000978690.1, WP_001278580.1, SA73_RS07190, 1265627.3.2722.peg, SA73_RS15585, SA73_RS15590, SA73_RS15985, SA73_RS07135, 1265627.3.3960.peg, 1265627.3.1956_1.peg, 1265627.3.1957_2.peg, 1265627.3.2038_2.peg, SA73_RS21615